Cardiolipin Biosynthesis CL(14:1(9Z)/14:1(9Z)/20:1(11Z)/24:0) (SMP0009836, PW010694)

Organism: Saccharomyces cerevisiae
Category: Metabolite Pathway / Metabolic

Description:
The biosynthesis of cardiolipin (CL) begins in the endoplasmic reticulum. Glycerone phosphate interacts with an NADPH resulting in the release of NADP and glycerol 3-phosphate. Glycerol 3-phosphate reacts with glycerol-3-phosphate O-acyltransferase resulting in the release of 1-acyl-sn-glycerol 3-phosphate (lysophosphatidic acid or LysoPA). The resulting compound reacts with an acyl-CoA via lysophosphatidate acyltransferase, resulting in the release of a phosphatidic acid (PA or 1,2-diacyl-sn-glycerol 3-phosphate). Phosphatidic acid is transported to the mitochondrial outer membrane. Once in, it gets transported into the mitochondrial inner membrane. The phosphatidic acid reacts with cytidine triphosphate through a phosphatidate cytidyltransferase resulting in the release of a CDP-diacylglycerol (CDP-DG). The resulting compound reacts with a glycerol 3-phosphate through a CDP-diacylglycerol-glycerol-3-phosphate 3-phosphatidyltransferase resulting in the release of cytidine monophosphate and phosphatidylglycerophosphate (PGP). PGP reacts with phosphatidylglycerophosphatase GEP4 resulting in the release of phosphatidylglycerol (PG). PG reacts with a CDP-DG through a cardiolipin synthase resulting in the release of CL and cytidine monophosphate. Cardiolipin remodelling begins with the removal of an acyl chain to form 1-monolysocardiolipin (1-MLCL) via the lipase Cld1p. This is followed by the enzyme Taz1p transferring an acyl chain from a phospholipid (e.g. phosphatidylcholine) to reform cardiolipin.

Proteins:
Glycerol-3-phosphate O-acyltransferase 2 (GPT2, P36148); Glycerol-3-phosphate O-acyltransferase 1 (SCT1, P32784); acyl-CoA:lyso-phospholipid acyltransferase (ALE1, Q08548); Probable 1-acyl-sn-glycerol-3-phosphate acyltransferase (SLC1, P33333); Lipase 4 (TGL4, P36165); Lysophosphatidic acid:oleoyl-CoA acyltransferase 1 (LOA1, Q06508); Lipase 5 (TGL5, Q12043); CDP-diacylglycerol--glycerol-3-phosphate 3-phosphatidyltransferase (PGS1, P25578); Phosphatidate cytidylyltransferase, mitochondrial (TAM41, P53230); Phosphatidylglycerophosphatase GEP4, mitochondrial (GEP4, P38812); Protein UPS1, mitochondrial (UPS1, Q05776); Mitochondrial distribution and morphology protein 34 (MDM34, P53083); Phosphatidate cytidylyltransferase (CDS1, P38221); Mitochondrial distribution and morphology protein 35 (MDM35, O60200); Maintenance of mitochondrial morphology protein 1 (MMM1, P41800); Mitochondrial distribution and morphology protein 10 (MDM10, P18409); Mitochondrial distribution and morphology protein 12 (MDM12, Q92328); Cardiolipin synthase (CMP-forming) (CRD1, Q07560); lipase Cldp1 (CENPK1137D_3078, N1P9W4); transacylase Taz1p (CENPK1137D_1833, N1NWI7)

Metabolites:
(2E)-Hexadecenoyl-CoA; 1-MLCL(0:0/16:0/16:0/16:0); 1-palmitoylglycerol 3-phosphate; 2-MLCL(16:0/16:0/16:0/0:0); CDP-DG(14:1(9Z)/14:1(9Z)); CDP-DG(20:1(11Z)/24:0); CL(14:1(9Z)/14:1(9Z)/20:1(11Z)/24:0); Coenzyme A; Cytidine monophosphate; Cytidine triphosphate; Glycerol 3-phosphate; Glycerone phosphate; Hydrogen Ion; NADP; NADPH; PA(14:1(9Z)/14:1(9Z)); PG(16:0/16:0); PGP(16:0/16:0); Palmityl-CoA; Phosphate; Pyrophosphate; Water

Steps:
1. Hydrogen Ion + Glycerone phosphate + NADPH => NADP + Glycerol 3-phosphate
2. (2E)-Hexadecenoyl-CoA + Glycerol 3-phosphate => Coenzyme A + 1-palmitoylglycerol 3-phosphate; enzyme: Glycerol-3-phosphate O-acyltransferase (GPT2, SCT1)
3. Palmityl-CoA + 1-palmitoylglycerol 3-phosphate => Coenzyme A + PA(14:1(9Z)/14:1(9Z)); enzyme: oleoyl-CoA: lysophosphatidate acyltransferase (LOA1, ALE1, TGL4, SLC1, TGL5)
4. Transport: PA(14:1(9Z)/14:1(9Z)) [Mitochondrial Outer Membrane] => PA(14:1(9Z)/14:1(9Z)) [Inner Membrane]; transporter: Ups1/Mdm35p heterodimer (UPS1, MDM35)
5. Transport: PA(14:1(9Z)/14:1(9Z)) [Endoplasmic Reticulum] => PA(14:1(9Z)/14:1(9Z)) [Mitochondrial Outer Membrane]; transporter: ERMES COMPLEX (MMM1, MDM12, MDM10, MDM34)
6. Cytidine triphosphate + Hydrogen Ion + PA(14:1(9Z)/14:1(9Z)) => CDP-DG(14:1(9Z)/14:1(9Z)) + Pyrophosphate; enzyme: Phosphatidate cytidylyltransferase (CDS1, TAM41); EC 2.7.7.41
7. CDP-DG(14:1(9Z)/14:1(9Z)) + Glycerol 3-phosphate => Cytidine monophosphate + PGP(16:0/16:0) + Hydrogen Ion; enzyme: CDP-diacylglycerol--glycerol-3-phosphate 3-phosphatidyltransferase (PGS1); EC 2.7.8.5
8. Water + PGP(16:0/16:0) => PG(16:0/16:0) + Phosphate; enzyme: Phosphatidylglycerophosphatase GEP4, mitochondrial (GEP4); EC 3.1.3.27
9. PG(16:0/16:0) + CDP-DG(20:1(11Z)/24:0) => Cytidine monophosphate + CL(14:1(9Z)/14:1(9Z)/20:1(11Z)/24:0) + Hydrogen Ion; enzyme: Cardiolipin synthase (CMP-forming) (CRD1); EC 2.7.8.41
10. CL(14:1(9Z)/14:1(9Z)/20:1(11Z)/24:0) => CL(14:1(9Z)/14:1(9Z)/20:1(11Z)/24:0) (the change is not specified)
11. CL(14:1(9Z)/14:1(9Z)/20:1(11Z)/24:0) => 1-MLCL(0:0/16:0/16:0/16:0); enzyme: lipase Cldp1 (CENPK1137D_3078)
12. 1-MLCL(0:0/16:0/16:0/16:0) => 2-MLCL(16:0/16:0/16:0/0:0)
13. 2-MLCL(16:0/16:0/16:0/0:0) => 2-MLCL(16:0/16:0/16:0/0:0) (the change is not specified)
14. 2-MLCL(16:0/16:0/16:0/0:0) => CL(14:1(9Z)/14:1(9Z)/20:1(11Z)/24:0); enzyme: transacylase Taz1p (CENPK1137D_1833)

References:
PMID 8196651, PMID 7961476, PMID 15210723, PMID 7476212, PMID 8789261, PMID 9169874, PMID 11544256, PMID 8196765, PMID 24374639, PMID 7608137, PMID 1332308, PMID 8972579, PMID 8203164